Fatty acid activation (cytosolic) in Homo sapiens
Subsystem of MDAMB_231 (SysBioChalmers/EnzymeConstrained_humanModels), a genome-scale metabolic model of Homo sapiens. It holds 59 reactions and 6 genes.

reaction | equation | compartment | EC | gene rule | PMID
HMR_0188: Long-Chain-Fatty-Acid Coenzyme A Ligase | AMP + lauroyl-CoA + PPi ⇌ ATP + CoA + lauric acid | cytosol | 6.2.1.3 | ACSL4 or ACSL3 or ACSL1 or ACSL5 | -
HMR_0192: Long-Chain-Fatty-Acid Coenzyme A Ligase | AMP + PPi + tridecanoyl-CoA ⇌ ATP + CoA + tridecylic acid | cytosol | 6.2.1.3 | ACSL4 or ACSL3 or ACSL1 or ACSL5 | -
HMR_0196 | AMP + myristoyl-CoA + PPi ⇌ ATP + CoA + myristic acid | cytosol | 6.2.1.3 | ACSL4 or ACSL3 or ACSL1 or ACSL5 | -
HMR_0200: Long-Chain-Fatty-Acid Coenzyme A Ligase | (9E)-tetradecenoic acid + ATP + CoA ⇌ (9E)-tetradecenoyl-CoA + AMP + PPi | cytosol | 6.2.1.3 | ACSL4 or ACSL3 or ACSL1 or ACSL5 | -
HMR_0204: Long-Chain-Fatty-Acid Coenzyme A Ligase | (7Z)-tetradecenoic acid + ATP + CoA ⇌ (7Z)-tetradecenoyl-CoA + AMP + PPi | cytosol | 6.2.1.3 | ACSL4 or ACSL3 or ACSL1 or ACSL5 | -
HMR_0209: Long-Chain-Fatty-Acid Coenzyme A Ligase | 5-tetradecenoyl-CoA + AMP + PPi ⇌ ATP + CoA + physeteric acid | cytosol | 6.2.1.3 | ACSL4 or ACSL3 or ACSL1 or ACSL5 | -
HMR_0213 | AMP + pentadecanoyl-CoA + PPi ⇌ ATP + CoA + pentadecylic acid | cytosol | 6.2.1.3 | ACSL4 or ACSL3 or ACSL1 or ACSL5 | -
HMR_0217 | AMP + palmitoyl-CoA + PPi ⇌ ATP + CoA + palmitate | cytosol | 6.2.1.3 | ACSL4 or ACSL3 or ACSL1 or ACSL5 | 8584017, 10548543, 17379924, 17681178
HMR_0226 | AMP + palmitoleoyl-CoA + PPi ⇌ ATP + CoA + palmitolate | cytosol | 6.2.1.3 | ACSL4 or ACSL3 or ACSL1 or ACSL5 | 8584017, 9784915, 10479480
HMR_0233: Long-Chain-Fatty-Acid Coenzyme A Ligase | 7-hexadecenoyl-CoA + AMP + PPi ⇌ 7-palmitoleic acid + ATP + CoA | cytosol | 6.2.1.3 | ACSL4 or ACSL3 or ACSL1 or ACSL5 | -
HMR_0237 | AMP + heptadecanoyl-CoA + PPi ⇌ ATP + CoA + margaric acid | cytosol | 6.2.1.3 | ACSL4 or ACSL3 or ACSL1 or ACSL5 | -
HMR_0241: Long-Chain-Fatty-Acid Coenzyme A Ligase | (10Z)-heptadecenoic acid + ATP + CoA ⇌ (10Z)-heptadecenoyl-CoA + AMP + PPi | cytosol | 6.2.1.3 | ACSL4 or ACSL3 or ACSL1 or ACSL5 | -
HMR_0245: Long-Chain-Fatty-Acid Coenzyme A Ligase | 9-heptadecenoyl-CoA + AMP + PPi ⇌ 9-heptadecylenic acid + ATP + CoA | cytosol | 6.2.1.3 | ACSL4 or ACSL3 or ACSL1 or ACSL5 | -
HMR_0249 | AMP + PPi + stearoyl-CoA ⇌ ATP + CoA + stearate | cytosol | 6.2.1.3 | ACSL4 or ACOT2 or ACSL3 or ACSL1 or ACOT4 or ACSL5 | 8584017
HMR_0255: Long-Chain-Fatty-Acid Coenzyme A Ligase | (13Z)-octadecenoic acid + ATP + CoA ⇌ (13Z)-octadecenoyl-CoA + AMP + PPi | cytosol | 6.2.1.3 | ACSL4 or ACSL3 or ACSL1 or ACSL5 | -
HMR_0271: Long-Chain-Fatty-Acid Coenzyme A Ligase | (13Z)-octadecenoyl-CoA + AMP + PPi ⇌ (7Z)-octadecenoic acid + ATP + CoA | cytosol | 6.2.1.3 | ACSL4 or ACSL3 or ACSL1 or ACSL5 | -
HMR_0259 | AMP + cis-vaccenoyl-CoA + PPi ⇌ ATP + cis-vaccenic acid + CoA | cytosol | 6.2.1.3 | ACSL4 or ACSL3 or ACSL1 or ACSL5 | -
HMR_0263 | ATP + CoA + oleate → AMP + oleoyl-CoA + PPi | cytosol | 6.2.1.3 | ACSL4 or ACSL3 or ACSL1 or ACSL5 | 8584017
HMR_0267: Long-Chain-Fatty-Acid Coenzyme A Ligase | (9E)-octadecenoyl-CoA + AMP + PPi ⇌ ATP + CoA + elaidate | cytosol | 6.2.1.3 | ACSL4 or ACSL3 or ACSL1 or ACSL5 | -
HMR_0275 | (6Z,9Z)-octadecadienoic acid + ATP + CoA ⇌ (6Z,9Z)-octadecadienoyl-CoA + AMP + PPi | cytosol | 6.2.1.3 | ACSL4 or ACSL3 or ACSL1 or ACSL5 | -
HMR_0279: Long-Chain-Fatty-Acid Coenzyme A Ligase | AMP + nonadecanoyl-CoA + PPi ⇌ ATP + CoA + nonadecylic acid | cytosol | 6.2.1.3 | ACSL4 or ACSL3 or ACSL1 or ACSL5 | -
HMR_0283 | AMP + eicosanoyl-CoA + PPi ⇌ ATP + CoA + eicosanoate | cytosol | 6.2.1.3 | ACSL4 or ACSL3 or ACSL1 or ACSL5 | -
HMR_0289: Long-Chain-Fatty-Acid Coenzyme A Ligase | (13Z)-eicosenoic acid + ATP + CoA ⇌ (13Z)-eicosenoyl-CoA + AMP + PPi | cytosol | 6.2.1.3 | ACSL4 or ACSL3 or ACSL1 or ACSL5 | -
HMR_0293: Long-Chain-Fatty-Acid Coenzyme A Ligase | (11Z)-eicosenoyl-CoA + AMP + PPi ⇌ ATP + cis-gondoic acid + CoA | cytosol | 6.2.1.3 | ACSL4 or ACSL3 or ACSL1 or ACSL5 | -
HMR_0297: Long-Chain-Fatty-Acid Coenzyme A Ligase | 9-eicosenoic acid + ATP + CoA ⇌ 9-eicosenoyl-CoA + AMP + PPi | cytosol | 6.2.1.3 | ACSL4 or ACSL3 or ACSL1 or ACSL5 | -
HMR_0301: Long-Chain-Fatty-Acid Coenzyme A Ligase | (8Z,11Z)-eicosadienoyl-CoA + AMP + PPi ⇌ 8,11-eicosadienoic acid + ATP + CoA | cytosol | 6.2.1.3 | ACSL4 or ACSL3 or ACSL1 or ACSL5 | -
HMR_0305: Long-Chain-Fatty-Acid Coenzyme A Ligase | (5Z,8Z,11Z)-eicosatrienoyl-CoA + AMP + H+ + PPi ⇌ ATP + CoA + mead acid | cytosol | 6.2.1.3 | ACSL4 or ACSL3 or ACSL1 or ACSL5 | -
HMR_0309: Long-Chain-Fatty-Acid Coenzyme A Ligase | AMP + heneicosanoyl-CoA + PPi ⇌ ATP + CoA + henicosanoic acid | cytosol | 6.2.1.3 | ACSL4 or ACSL3 or ACSL1 or ACSL5 | -
HMR_0313 | AMP + docosanoyl-CoA + PPi ⇌ ATP + behenic acid + CoA | cytosol | 6.2.1.3 | ACSL4 or ACSL3 or ACSL1 or ACSL5 | -
HMR_0319: Long-Chain-Fatty-Acid Coenzyme A Ligase | (13Z)-docosenoyl-CoA + AMP + PPi ⇌ ATP + cis-erucic acid + CoA | cytosol | 6.2.1.3 | ACSL4 or ACSL3 or ACSL1 or ACSL5 | -
HMR_0323: Long-Chain-Fatty-Acid Coenzyme A Ligase | (11Z)-docosenoyl-CoA + AMP + PPi ⇌ ATP + cis-cetoleic acid + CoA | cytosol | 6.2.1.3 | ACSL4 or ACSL3 or ACSL1 or ACSL5 | -
HMR_0327: Long-Chain-Fatty-Acid Coenzyme A Ligase | AMP + PPi + tricosanoyl-CoA ⇌ ATP + CoA + tricosanoic acid | cytosol | 6.2.1.3 | ACSL4 or ACSL3 or ACSL1 or ACSL5 | -
HMR_0331 | AMP + PPi + tetracosanoyl-CoA ⇌ ATP + CoA + lignocerate | cytosol | 6.2.1.3 | ACSL4 or ACSL3 or ACSL1 or ACSL5 | -
HMR_0337 | (15Z)-tetracosenoyl-CoA + AMP + PPi ⇌ ATP + CoA + nervonic acid | cytosol | 6.2.1.3 | ACSL4 or ACSL3 or ACSL1 or ACSL5 | -
HMR_0341 | AMP + hexacosanoyl-CoA + PPi ⇌ ATP + cerotic acid + CoA | cytosol | 6.2.1.3 | ACSL4 or ACSL3 or ACSL1 or ACSL5 | -
HMR_0345: Long-Chain-Fatty-Acid Coenzyme A Ligase | AMP + hexacosenoyl-CoA + PPi ⇌ ATP + CoA + ximenic acid | cytosol | 6.2.1.3 | ACSL4 or ACSL3 or ACSL1 or ACSL5 | -
HMR_0349 | AMP + linolenoyl-CoA + PPi ⇌ ATP + CoA + linolenate | cytosol | 6.2.1.3 | ACSL4 or ACSL3 or ACSL1 or ACSL5 | -
HMR_0353 | (6Z,9Z,12Z,15Z)-octadecatetraenoyl-CoA + AMP + PPi ⇌ ATP + CoA + stearidonic acid | cytosol | 6.2.1.3 | ACSL4 or ACSL3 or ACSL1 or ACSL5 | -
HMR_0357 | (8Z,11Z,14Z,17Z)-eicosatetraenoyl-CoA + AMP + PPi ⇌ ATP + CoA + omega-3-arachidonic acid | cytosol | 6.2.1.3 | ACSL4 or ACSL3 or ACSL1 or ACSL5 | -
HMR_0361 | (5Z,8Z,11Z,14Z,17Z)-eicosapentaenoyl-CoA + AMP + PPi ⇌ ATP + CoA + EPA | cytosol | 6.2.1.3 | ACSL4 or ACSL3 or ACSL1 or ACSL5 | 10479480, 9784915
HMR_0365 | (7Z,10Z,13Z,16Z,19Z)-docosapentaenoyl-CoA + AMP + PPi ⇌ ATP + CoA + DPA | cytosol | 6.2.1.3 | ACSL4 or ACSL3 or ACSL1 or ACSL5 | -
HMR_0369 | (9Z,12Z,15Z,18Z,21Z)-TPA + ATP + CoA ⇌ (9Z,12Z,15Z,18Z,21Z)-tetracosapentaenoyl-CoA + AMP + PPi | cytosol | 6.2.1.3 | ACSL4 or ACSL3 or ACSL1 or ACSL5 | -
HMR_0373 | (6Z,9Z,12Z,15Z,18Z,21Z)-THA + ATP + CoA ⇌ (6Z,9Z,12Z,15Z,18Z,21Z)-tetracosahexaenoyl-CoA + AMP + PPi | cytosol | 6.2.1.3 | ACSL4 or ACSL3 or ACSL1 or ACSL5 | 9784915
HMR_0377 | (4Z,7Z,10Z,13Z,16Z,19Z)-docosahexaenoyl-CoA + AMP + PPi ⇌ ATP + CoA + DHA | cytosol | 6.2.1.3 | ACSL4 or ACSL3 or ACSL1 or ACSL5 | -
HMR_0381: Long-Chain-Fatty-Acid Coenzyme A Ligase | (11Z,14Z,17Z)-eicosatrienoic acid + ATP + CoA ⇌ (11Z,14Z,17Z)-eicosatrienoyl-CoA + AMP + PPi | cytosol | 6.2.1.3 | ACSL4 or ACSL3 or ACSL1 or ACSL5 | -
HMR_0385: Long-Chain-Fatty-Acid Coenzyme A Ligase | 13,16,19-docosatrienoic acid + ATP + CoA ⇌ 13,16,19-docosatrienoyl-CoA + AMP + PPi | cytosol | 6.2.1.3 | ACSL4 or ACSL3 or ACSL1 or ACSL5 | -
HMR_0389: Long-Chain-Fatty-Acid Coenzyme A Ligase | 10,13,16,19-docosatetraenoic acid + ATP + CoA ⇌ 10,13,16,19-docosatetraenoyl-CoA + AMP + PPi | cytosol | 6.2.1.3 | ACSL4 or ACSL3 or ACSL1 or ACSL5 | -
HMR_0393: Long-Chain-Fatty-Acid Coenzyme A Ligase | 12,15,18,21-tetracosatetraenoic acid + ATP + CoA ⇌ 12,15,18,21-tetracosatetraenoyl-CoA + AMP + PPi | cytosol | 6.2.1.3 | ACSL4 or ACSL3 or ACSL1 or ACSL5 | -
HMR_0397 | AMP + linoleoyl-CoA + PPi ⇌ ATP + CoA + linoleate | cytosol | 6.2.1.3 | ACSL4 or ACSL3 or ACSL1 or ACSL5 | 8584017
HMR_0401 | AMP + gamma-linolenoyl-CoA + PPi ⇌ ATP + CoA + gamma-linolenate | cytosol | 6.2.1.3 | ACSL4 or ACSL3 or ACSL1 or ACSL5 | 8584017
HMR_0405 | AMP + dihomo-gamma-linolenoyl-CoA + PPi ⇌ ATP + CoA + dihomo-gamma-linolenate | cytosol | 6.2.1.3 | ACSL4 or ACSL3 or ACSL1 or ACSL5 | -
HMR_0409 | AMP + arachidonyl-CoA + PPi ⇌ arachidonate + ATP + CoA | cytosol | 6.2.1.3 | ACSL4 or ACSL3 or ACSL1 or ACSL5 | 8584017, 12525535, 11889465
HMR_0413 | (7Z,10Z,13Z,16Z)-docosatetraenoyl-CoA + AMP + PPi ⇌ adrenic acid + ATP + CoA | cytosol | 6.2.1.3 | ACSL4 or ACSL3 or ACSL1 or ACSL5 | -
HMR_0417 | (9Z,12Z,15Z,18Z)-TTA + ATP + CoA ⇌ (9Z,12Z,15Z,18Z)-tetracosatetraenoyl-CoA + AMP + PPi | cytosol | 6.2.1.3 | ACSL4 or ACSL3 or ACSL1 or ACSL5 | -
HMR_0421 | (6Z,9Z,12Z,15Z,18Z)-TPA + ATP + CoA ⇌ (6Z,9Z,12Z,15Z,18Z)-tetracosapentaenoyl-CoA + AMP + PPi | cytosol | 6.2.1.3 | ACSL4 or ACSL3 or ACSL1 or ACSL5 | 10479480, 9784915
HMR_0425 | (4Z,7Z,10Z,13Z,16Z)-DPA + ATP + CoA ⇌ (4Z,7Z,10Z,13Z,16Z)-docosapentaenoyl-CoA + AMP + PPi | cytosol | 6.2.1.3 | ACSL4 or ACSL3 or ACSL1 or ACSL5 | -
HMR_0429: Long-Chain-Fatty-Acid Coenzyme A Ligase | (11Z,14Z)-eicosadienoic acid + ATP + CoA ⇌ (11Z,14Z)-eicosadienoyl-CoA + AMP + PPi | cytosol | 6.2.1.3 | ACSL4 or ACSL3 or ACSL1 or ACSL5 | -
HMR_0433: Long-Chain-Fatty-Acid Coenzyme A Ligase | (13Z,16Z)-docosadienoic acid + ATP + CoA ⇌ (13Z,16Z)-docosadienoyl-CoA + AMP + PPi | cytosol | 6.2.1.3 | ACSL4 or ACSL3 or ACSL1 or ACSL5 | -
HMR_0437: Long-Chain-Fatty-Acid Coenzyme A Ligase | 10,13,16-docosatrienoyl-CoA + AMP + PPi ⇌ 10,13,16-docosatriynoic acid + ATP + CoA | cytosol | 6.2.1.3 | ACSL4 or ACSL3 or ACSL1 or ACSL5 | -

Genes: ACSL4, ACSL3, ACSL1, ACSL5, ACOT2, ACOT4